Cardiolipin Biosynthesis CL(i-13:0/i-12:0/i-15:0/i-12:0) (SMP0057052, PW057973)

Organism: Homo sapiens
Category: Disease

Steps
1. NADH + Dihydroxyacetone phosphate + Hydrogen Ion => NAD + Glycerol 3-phosphate; enzyme: Glycerol-3-phosphate dehydrogenase [NAD(+)], cytoplasmic (GPD1)
2. Isotridecanoyl-CoA + Glycerol 3-phosphate => Coenzyme A + LPA(i-13:0/0:0); enzyme: Glycerol-3-phosphate acyltransferase 1, mitochondrial (GPAM)
3. LPA(i-13:0/0:0) + Isododecanoyl-CoA => Coenzyme A + PA(i-13:0/i-12:0); enzyme: 1-acyl-sn-glycerol-3-phosphate acyltransferase epsilon (AGPAT5)
4. Cytidine triphosphate + PA(i-13:0/i-12:0) => CDP-DG(i-13:0/i-12:0) + Pyrophosphate; enzyme: Phosphatidate cytidylyltransferase 2 (CDS2); EC 2.7.7.41
5. CDP-DG(i-13:0/i-12:0) + Glycerol 3-phosphate => Cytidine monophosphate + PGP(i-13:0/i-12:0); enzyme: CDP-diacylglycerol--glycerol-3-phosphate 3-phosphatidyltransferase, mitochondrial (PGS1); EC 2.7.8.5
6. Water + PGP(i-13:0/i-12:0) => PG(i-13:0/i-12:0) + Phosphate; enzyme: Phosphatidylglycerophosphatase and protein-tyrosine phosphatase 1 (PTPMT1)
7. CDP-DG(i-15:0/i-12:0) + PG(i-13:0/i-12:0) => Cytidine monophosphate + CL(i-13:0/i-12:0/i-15:0/i-12:0); enzyme: Cardiolipin synthase (CRLS1)

Linked pathways
Glycolysis via Dihydroxyacetone phosphate

Proteins
Phosphatidate cytidylyltransferase 2 (CDS2, O95674); Cardiolipin synthase (CRLS1, Q9UJA2); CDP-diacylglycerol--glycerol-3-phosphate 3-phosphatidyltransferase, mitochondrial (PGS1, Q32NB8); Glycerol-3-phosphate acyltransferase 1, mitochondrial (GPAM, Q9HCL2); Glycerol-3-phosphate dehydrogenase [NAD(+)], cytoplasmic (GPD1, P21695); Phosphatidylglycerophosphatase and protein-tyrosine phosphatase 1 (PTPMT1, Q8WUK0); 1-acyl-sn-glycerol-3-phosphate acyltransferase epsilon (AGPAT5, Q9NUQ2)

Metabolites
CDP-DG(i-13:0/i-12:0); CDP-DG(i-15:0/i-12:0); CL(i-13:0/i-12:0/i-15:0/i-12:0); Coenzyme A; Cytidine monophosphate; Cytidine triphosphate; Dihydroxyacetone phosphate; Glycerol 3-phosphate; Hydrogen Ion; Isododecanoyl-CoA; Isotridecanoyl-CoA; LPA(i-13:0/0:0); NAD; NADH; PA(i-13:0/i-12:0); PG(i-13:0/i-12:0); PGP(i-13:0/i-12:0); Phosphate; Pyrophosphate; Water

Summary
Cardiolipin (CL) is an important component of the inner mitochondrial membrane where it constitutes about 20% of the total lipid composition. It is essential for the optimal function of numerous enzymes that are involved in mitochondrial energy metabolism. (Wikipedia) Cardiolipin biosynthesis occurs mainly in the mitochondria, but there also exists an alternative synthesis route for CDP-diacylglycerol that takes place in the endoplasmic reticulum. This second route may supplement this pathway. All membrane-localized enzymes are coloured dark green in the image. First, dihydroxyacetone phosphate (or glycerone phosphate) from glycolysis is used by the cytosolic enzyme glycerol-3-phosphate dehydrogenase [NAD(+)] to synthesize sn-glycerol 3-phosphate. Second, the mitochondrial outer membrane enzyme glycerol-3-phosphate acyltransferase esterifies an acyl-group to the sn-1 position of sn-glycerol 3-phosphate to form 1-acyl-sn-glycerol 3-phosphate (lysophosphatidic acid or LPA). Third, the enzyme 1-acyl-sn-glycerol-3-phosphate acyltransferase converts LPA into phosphatidic acid (PA or 1,2-diacyl-sn-glycerol 3-phosphate) by esterifying an acyl-group to the sn-2 position of the glycerol backbone. PA is then transferred to the inner mitochondrial membrane to continue cardiolipin synthesis. Fourth, magnesium-dependent phosphatidate cytidylyltransferase catalyzes the conversion of PA into CDP-diacylglycerol. Fifth, CDP-diacylglycerol--glycerol-3-phosphate 3-phosphatidyltransferase synthesizes phosphatidylglycerophosphate (PGP). Sixth, phosphatidylglycerophosphatase and protein-tyrosine phosphatase dephosphorylates PGP to form phosphatidylglycerol (PG). Last, cardiolipin synthase catalyzes the synthesis of cardiolipin by transferring a phosphatidyl group from a second CDP-diacylglycerol to PG. It requires a divalent metal cation cofactor. Newly synthesized cardiolipins undergo remodeling, a process carried out by the enzyme tafazzin. A mutated tafazzin gene disrupts this post-synthetic remodeling and causes Barth syndrome (BTHS), an X-linked human disease (PMID: 16973164). BTHS patients seem to lack acyl specificity and consequently, many potential cardiolipin species can exist (PMID: 16226238).

References
PMID 16678169, PMID 21173190, PMID 22409430, PMID 18238778, PMID 16460752, PMID 24549054, PMID 7772607, PMID 14702039, PMID 17974005